Glycolysis / Gluconeogenesis in Clostridium disporicum (metagenomic species pangenome msp_1567)
Subsystem of Gut microbiome atlas model msp_1567, a genome-scale metabolic model of Clostridium disporicum (metagenomic species pangenome msp_1567). It holds 13 reactions.
The model file names no subsystems; reactions are grouped by the subsystem or pathway that their identifiers have in BiGG, VMH, KEGG or MetaCyc, so a group may be only a fragment of its pathway.

reaction | equation | compartment | EC | gene rule | PMID
2-Phospho-D-glycerate hydro-lyase | 2-Phospho-D-glycerate <=> H2O + Phosphoenolpyruvate | cytosol | 4.2.1.11 | - | -
ATP:pyruvate O2-phosphotransferase | ADP + Phosphoenolpyruvate => ATP + Pyruvate | cytosol | 2.7.1.40 | - | -
Ethanol:NAD+ oxidoreductase | NAD + Ethanol <=> NADH + H+ + Acetaldehyde | cytosol | 1.1.1.1, 1.1.1.71 | - | -
alpha-D-Glucose 1-phosphate 1,6-phosphomutase | Glucose-1-phosphate <=> D-glucose-6-phosphate | cytosol | 5.4.2.2, 5.4.2.5 | - | -
D-Glyceraldehyde-3-phosphate ketol-isomerase | Glyceraldehyde3-phosphate <=> Glycerone-phosphate | cytosol | 5.3.1.1 | - | -
D-glyceraldehyde 3-phosphate:NADP+ oxidoreductase | H2O + NADP + Glyceraldehyde3-phosphate => NADPH + 2 H+ + 3-Phosphoglycerate | cytosol | 1.2.1.9 | - | -
2-Phospho-D-glycerate 2,3-phosphomutase | 2-Phospho-D-glycerate <=> 3-Phosphoglycerate | cytosol | 5.4.2.1, 5.4.2.4 | - | -
ATP:D-glucose 6-phosphotransferase | ATP + beta-D-Glucose => ADP + beta-D-Glucose 6-phosphate | cytosol | 2.7.1.1, 2.7.1.2 | - | -
Protein-N(pai)-phosphohistidine:sugar N(pai)-phosphotransferase | D-Glucose + H+ + Protein N-pros-phosphohistidine => D-glucose-6-phosphate + Protein histidine | cytosol | 2.7.1.69 | - | -
Protein-N(pai)-phosphohistidine:sugar N(pai)-phosphotransferase | H+ + Salicin + Protein N-pros-phosphohistidine => Salicin-6P + Protein histidine | cytosol | 2.7.1.69 | - | -
Salicin 6-phosphate glucohydrolase | H2O + Salicin-6P => beta-D-Glucose 6-phosphate + Saligenin | cytosol | 3.2.1.86 | - | -
Protein-N(pai)-phosphohistidine:sugar N(pai)-phosphotransferase | H+ + Ursin + Protein N-pros-phosphohistidine => Arbutin-6P + Protein histidine | cytosol | 2.7.1.69 | - | -
Arbutin 6-phosphate glucohydrolase | H2O + Arbutin-6P => Quinol + beta-D-Glucose 6-phosphate | cytosol | 3.2.1.86 | - | -